Pathway: Microbial metabolism in diverse environments - Gordonia terrae (part 2 of 3)
KEGG pathway gta01120
Organism: Gordonia terrae (Prokaryotes > Bacteria > Actinomycetota > Gordonia)
Derived from the reference map by orthology, which does not show that the pathway is active here.

## Further reactions
* trans-Cinnamate <=> cis-3-(3-Carboxyethenyl)-3,5-cyclohexadiene-1,2-diol. trans-Cinnamate + Oxygen + NADH + H+ <=> cis-3-(3-Carboxyethenyl)-3,5-cyclohexadiene-1,2-diol + NAD+ (R06783, EC 1.14.12.19). Catalysed by 3-phenylpropionate/trans-cinnamate dioxygenase ferredoxin reductase component: BCM27_00590, BCM27_02675, BCM27_14980.
* 4-Methylbenzyl alcohol <=> p-Tolualdehyde. 4-Methylbenzyl alcohol + NAD+ <=> p-Tolualdehyde + NADH + H+ (R05282, EC 1.1.1.90). Catalysed by aryl-alcohol dehydrogenase: BCM27_04520.
* 2-Methylbenzyl alcohol <=> 2-Methylbenzaldehyde. 2-Methylbenzyl alcohol + NAD+ <=> 2-Methylbenzaldehyde + NADH + H+ (R05348, EC 1.1.1.90). Catalysed by aryl-alcohol dehydrogenase: BCM27_04520.
* 3-Methylbenzyl alcohol <=> 3-Methylbenzaldehyde. 3-Methylbenzyl alcohol + NAD+ <=> 3-Methylbenzaldehyde + NADH + H+ (R05347, EC 1.1.1.90). Catalysed by aryl-alcohol dehydrogenase: BCM27_04520.
* 2-(1,2-Epoxy-1,2-dihydrophenyl)acetyl-CoA <=> 2-Oxepin-2(3H)-ylideneacetyl-CoA (R09837, EC 5.3.3.18). Catalysed by 2-(1,2-epoxy-1,2-dihydrophenyl)acetyl-CoA isomerase: BCM27_04230, BCM27_16500.
* 3-Oxo-5,6-dehydrosuberyl-CoA <=> 5-Carboxy-2-pentenoyl-CoA. 3-Oxo-5,6-dehydrosuberyl-CoA + CoA <=> 5-Carboxy-2-pentenoyl-CoA + Acetyl-CoA (R09839, EC 2.3.1.223). Catalysed by 2-(1,2-epoxy-1,2-dihydrophenyl)acetyl-CoA isomerase: BCM27_04230, BCM27_16500.
* 5-Carboxy-2-pentenoyl-CoA <=> (3S)-3-Hydroxyadipyl-CoA. 5-Carboxy-2-pentenoyl-CoA + H2O <=> (3S)-3-Hydroxyadipyl-CoA (R06942, EC 4.2.1.17). Catalysed by enoyl-CoA hydratase: BCM27_05005, BCM27_16835, BCM27_21650; 3-hydroxyacyl-CoA dehydrogenase / enoyl-CoA hydratase / 3-hydroxybutyryl-CoA epimerase: BCM27_17615, BCM27_23315.
* (3S)-3-Hydroxyadipyl-CoA <=> 3-Oxoadipyl-CoA. (3S)-3-Hydroxyadipyl-CoA + NAD+ <=> 3-Oxoadipyl-CoA + NADH + H+ (R06941, EC 1.1.1.157, 1.1.1.35). Catalysed by 3-hydroxybutyryl-CoA dehydrogenase: BCM27_03805, BCM27_04295, BCM27_04455, BCM27_21025; 3-hydroxyacyl-CoA dehydrogenase / enoyl-CoA hydratase / 3-hydroxybutyryl-CoA epimerase: BCM27_17615, BCM27_23315.
* 3-Oxoadipyl-CoA <=> Succinyl-CoA. Succinyl-CoA + Acetyl-CoA <=> CoA + 3-Oxoadipyl-CoA (R00829, EC 2.3.1.16). Catalysed by acetyl-CoA acyltransferase: BCM27_02400, BCM27_07960, BCM27_13710, BCM27_17745, BCM27_20460, BCM27_20555.
* 5,10-Methylenetetrahydromethanopterin <=> 5-Methyl-5,6,7,8-tetrahydromethanopterin. 5,10-Methylenetetrahydromethanopterin + Reduced coenzyme F420 <=> 5-Methyl-5,6,7,8-tetrahydromethanopterin + Coenzyme F420 (R04464, EC 1.5.98.2). Catalysed by 5,10-methylenetetrahydromethanopterin reductase: BCM27_19765.
* Acetate <=> Acetyl-CoA. ATP + Acetate + CoA <=> AMP + Diphosphate + Acetyl-CoA (R00235, EC 6.2.1.1). Catalysed by acetyl-CoA synthetase: BCM27_00775, BCM27_02945.
* 10-Formyltetrahydrofolate <=> 5,10-Methenyltetrahydrofolate. 5,10-Methenyltetrahydrofolate + H2O <=> 10-Formyltetrahydrofolate + H+ (R01655, EC 3.5.4.9). Catalysed by methylenetetrahydrofolate dehydrogenase (NADP+) / methenyltetrahydrofolate cyclohydrolase: BCM27_09095.
* 5,10-Methenyltetrahydrofolate <=> 5,10-Methylenetetrahydrofolate. 5,10-Methylenetetrahydrofolate + NADP+ <=> 5,10-Methenyltetrahydrofolate + NADPH (R01220, EC 1.5.1.5). Catalysed by methylenetetrahydrofolate dehydrogenase (NADP+) / methenyltetrahydrofolate cyclohydrolase: BCM27_09095.
* 5,10-Methylenetetrahydrofolate <=> 5-Methyltetrahydrofolate. 5-Methyltetrahydrofolate + NAD+ <=> 5,10-Methylenetetrahydrofolate + NADH + H+ (R07168, EC 1.5.1.54). Catalysed by methylenetetrahydrofolate reductase (NADH): BCM27_15525.
* Maleic acid <=> Fumarate (R01087, EC 5.2.1.1). Catalysed by maleate isomerase: BCM27_21140, BCM27_25005.
* (2R)-3-Sulfolactate <=> 3-Sulfopyruvate. (2R)-3-Sulfolactate + NAD+ <=> 3-Sulfopyruvate + NADH + H+ (R07136, EC 1.1.1.37). Catalysed by malate dehydrogenase: BCM27_14090.
* 3-Oxopropanoate <=> Acetyl-CoA. 3-Oxopropanoate + CoA + NAD+ <=> Acetyl-CoA + CO2 + NADH + H+ (R00705, EC 1.2.1.18, 1.2.1.27). Catalysed by malonate-semialdehyde dehydrogenase (acetylating) / methylmalonate-semialdehyde dehydrogenase: BCM27_20125.
* 3-Oxopropanoate <=> Acetyl-CoA. 3-Oxopropanoate + CoA + NADP+ <=> Acetyl-CoA + CO2 + NADPH + H+ (R00706, EC 1.2.1.18). Catalysed by malonate-semialdehyde dehydrogenase (acetylating) / methylmalonate-semialdehyde dehydrogenase: BCM27_20125.
* D-Fructose 6-phosphate <=> D-Fructose 1,6-bisphosphate. ATP + D-Fructose 6-phosphate <=> ADP + D-Fructose 1,6-bisphosphate (R00756, EC 2.7.1.11). Catalysed by ATP-dependent phosphofructokinase / diphosphate-dependent phosphofructokinase: BCM27_16705.
* Ectoine <=> N(alpha)-Acetyl-L-2,4-diaminobutyrate. Ectoine + H2O <=> N(alpha)-Acetyl-L-2,4-diaminobutyrate (R09800, EC 3.5.4.44). Catalysed by ectoine hydrolase: BCM27_21060.
* Benzyl alcohol <=> Benzaldehyde. Benzyl alcohol + NAD+ <=> Benzaldehyde + NADH + H+ (R01763, EC 1.1.1.90). Catalysed by aryl-alcohol dehydrogenase: BCM27_04520.
* Nitrite <=> Ammonia. Ammonia + 3 NADP+ + 2 H2O <=> Nitrite + 3 NADPH + 3 H+ (R00789, EC 1.7.1.4). Catalysed by nitrite reductase [NAD(P)H] small subunit: BCM27_07495; nitrite reductase [NAD(P)H] large subunit: BCM27_07490.
* Acetaldehyde <=> Acetate. Acetaldehyde + NAD+ + H2O <=> Acetate + NADH + H+ (R00710, EC 1.2.1.3). Catalysed by aldehyde dehydrogenase (NAD+): BCM27_04515, BCM27_04910, BCM27_05300, BCM27_06140, BCM27_08400, BCM27_18915, BCM27_18990, BCM27_19825, BCM27_22020, BCM27_24180.
* Acetaldehyde <=> Acetate. Acetaldehyde + NADP+ + H2O <=> Acetate + NADPH + H+ (R00711, EC 1.2.1.-). Catalysed by aldehyde dehydrogenase: BCM27_00870.
* Glycolate <=> Glyoxylate. Glycolate + Oxygen <=> Glyoxylate + Hydrogen peroxide (R00475, EC 1.1.3.15). Catalysed by glycolate dehydrogenase FAD-linked subunit: BCM27_02735, BCM27_22155.
* Glycolate <=> Glyoxylate. Glycolate + Acceptor <=> Glyoxylate + Reduced acceptor (R00476, EC 1.1.99.14). Catalysed by glycolate dehydrogenase FAD-linked subunit: BCM27_02735, BCM27_22155.
* (S)-Malate <=> Glyoxylate. (S)-Malate + CoA <=> Acetyl-CoA + H2O + Glyoxylate (R00472, EC 2.3.3.9). Catalysed by malate synthase: BCM27_14025.
* Pyruvate <=> Phosphoenolpyruvate. ATP + Pyruvate <=> ADP + Phosphoenolpyruvate (R00200, EC 2.7.1.40). Catalysed by pyruvate kinase: BCM27_04690, BCM27_15080, BCM27_16150.
* Phosphoenolpyruvate <=> Enolpyruvoyl-2-diphospho-5'-guanosine. Phosphoenolpyruvate + GTP <=> Enolpyruvoyl-2-diphospho-5'-guanosine + Diphosphate (R12646, EC 2.7.7.105). Catalysed by 2-phospho-L-lactate/phosphoenolpyruvate guanylyltransferase: BCM27_16535.
* Enolpyruvoyl-2-diphospho-5'-guanosine + 7,8-Didemethyl-8-hydroxy-5-deazariboflavin <=> Dehydro coenzyme F420-0. Enolpyruvoyl-2-diphospho-5'-guanosine + 7,8-Didemethyl-8-hydroxy-5-deazariboflavin <=> GMP + Dehydro coenzyme F420-0 (R12648, EC 2.7.8.28). Catalysed by LPPG:FO 2-phospho-L-lactate transferase: BCM27_16970.
* Dehydro coenzyme F420-0 <=> Coenzyme F420-0. Coenzyme F420-0 + FMN <=> Dehydro coenzyme F420-0 + Reduced FMN (R12720, EC 1.3.8.17). Catalysed by dehydro coenzyme F420 reductase / coenzyme F420-0:L-glutamate ligase / coenzyme F420-1:gamma-L-glutamate ligase: BCM27_16975.
* Pyruvate <=> Acetyl-CoA. Pyruvate + CoA + NAD+ <=> Acetyl-CoA + CO2 + NADH + H+ (R00209, EC 1.2.1.104). Catalysed by pyruvate dehydrogenase E1 component: BCM27_05570, BCM27_15990; dihydrolipoyl dehydrogenase: BCM27_03755, BCM27_24270, BCM27_24775; pyruvate dehydrogenase E2 component (dihydrolipoyllysine-residue acetyltransferase): BCM27_15730, BCM27_24215.
* Succinate semialdehyde <=> Succinate. Succinate semialdehyde + NAD+ + H2O <=> Succinate + NADH + H+ (R00713, EC 1.2.1.16). Catalysed by succinate-semialdehyde dehydrogenase / glutarate-semialdehyde dehydrogenase: BCM27_01175, BCM27_04620, BCM27_05650, BCM27_13730, BCM27_21055.
* Succinate semialdehyde <=> Succinate. Succinate semialdehyde + NADP+ + H2O <=> Succinate + NADPH + H+ (R00714, EC 1.2.1.16, 1.2.1.79). Catalysed by succinate-semialdehyde dehydrogenase / glutarate-semialdehyde dehydrogenase: BCM27_01175, BCM27_04620, BCM27_05650, BCM27_13730, BCM27_21055.
* (S)-3-Hydroxybutanoyl-CoA <=> Acetoacetyl-CoA. (S)-3-Hydroxybutanoyl-CoA + NADP+ <=> Acetoacetyl-CoA + NADPH + H+ (R01976, EC 1.1.1.157). Catalysed by 3-hydroxybutyryl-CoA dehydrogenase: BCM27_03805, BCM27_04295, BCM27_04455, BCM27_21025.
* 4-Methylcatechol <=> 3-Methyl-cis,cis-hexadienedioate. 4-Methylcatechol + Oxygen <=> 3-Methyl-cis,cis-hexadienedioate (R05299, EC 1.13.11.1). Catalysed by catechol 1,2-dioxygenase: BCM27_21575.
* Oxaloacetate <=> Phosphoenolpyruvate. GTP + Oxaloacetate <=> GDP + Phosphoenolpyruvate + CO2 (R00431, EC 4.1.1.32). Catalysed by phosphoenolpyruvate carboxykinase (GTP): BCM27_23060.
* Oxaloacetate <=> Phosphoenolpyruvate. ITP + Oxaloacetate <=> IDP + Phosphoenolpyruvate + CO2 (R00726, EC 4.1.1.32). Catalysed by phosphoenolpyruvate carboxykinase (GTP): BCM27_23060.
* Adipyl-CoA <=> 5-Carboxy-2-pentenoyl-CoA. Adipyl-CoA + FAD <=> 5-Carboxy-2-pentenoyl-CoA + FADH2 (R06943, EC 1.3.99.-). Catalysed by acyl-CoA dehydrogenase: BCM27_07975.
* L-Glutamate <=> L-Glutamine. 2 L-Glutamate + NADP+ <=> L-Glutamine + 2-Oxoglutarate + NADPH + H+ (R00114, EC 1.4.1.13). Catalysed by glutamate synthase (NADPH) large chain: BCM27_15090; glutamate synthase (NADPH) small chain: gltD.
* L-Glutamate <=> 2-Oxoglutarate. L-Glutamate + NAD+ + H2O <=> 2-Oxoglutarate + Ammonia + NADH + H+ (R00243, EC 1.4.1.2). Catalysed by glutamate dehydrogenase: BCM27_10485.
* 2-Oxoglutarate <=> Succinyl-CoA. 2-Oxoglutarate + CoA + NAD+ <=> Succinyl-CoA + CO2 + NADH + H+ (R08549, EC 1.2.1.105). Catalysed by dihydrolipoyl dehydrogenase: BCM27_03755, BCM27_24270, BCM27_24775; multifunctional 2-oxoglutarate metabolism enzyme: kgd (BCM27_09860).
* L-Glutamate <=> 4-Aminobutanoate. L-Glutamate <=> 4-Aminobutanoate + CO2 (R00261, EC 4.1.1.15). Catalysed by glutamate decarboxylase: BCM27_02200, BCM27_07905.
* 4-Aminobutanoate <=> Succinate semialdehyde. 4-Aminobutanoate + 2-Oxoglutarate <=> Succinate semialdehyde + L-Glutamate (R01648, EC 2.6.1.19). Catalysed by 4-aminobutyrate aminotransferase: BCM27_21045.
* L-Glutamate <=> L-Glutamyl-tRNA(Glu). tRNA(Glu) + L-Glutamate + ATP <=> L-Glutamyl-tRNA(Glu) + Diphosphate + AMP (R05578, EC 6.1.1.17). Catalysed by glutamyl-tRNA synthetase: BCM27_02255, BCM27_16585.
* L-Glutamyl-tRNA(Glu) <=> (S)-4-Amino-5-oxopentanoate. L-Glutamyl-tRNA(Glu) + NADPH + H+ <=> (S)-4-Amino-5-oxopentanoate + tRNA(Glu) + NADP+ (R04109, EC 1.2.1.70). Catalysed by glutamyl-tRNA reductase: BCM27_05590.
* (S)-4-Amino-5-oxopentanoate <=> 5-Aminolevulinate. 5-Aminolevulinate <=> (S)-4-Amino-5-oxopentanoate (R02272, EC 5.4.3.8). Catalysed by glutamate-1-semialdehyde 2,1-aminomutase: BCM27_05660.
* 5-Aminolevulinate <=> Porphobilinogen. 2 5-Aminolevulinate <=> Porphobilinogen + 2 H2O (R00036, EC 4.2.1.24). Catalysed by porphobilinogen synthase: BCM27_05605.
* Porphobilinogen <=> Hydroxymethylbilane. 4 Porphobilinogen + H2O <=> Hydroxymethylbilane + 4 Ammonia (R00084, EC 2.5.1.61). Catalysed by hydroxymethylbilane synthase: BCM27_05595.
* Hydroxymethylbilane <=> Uroporphyrinogen III. Hydroxymethylbilane <=> Uroporphyrinogen III + H2O (R03165, EC 4.2.1.75). Catalysed by uroporphyrinogen-III synthase: BCM27_18110; uroporphyrinogen III methyltransferase / synthase: BCM27_05600.
* Uroporphyrinogen III <=> Precorrin 2. 2 S-Adenosyl-L-methionine + Uroporphyrinogen III <=> 2 S-Adenosyl-L-homocysteine + Precorrin 2 (R03194, EC 2.1.1.107). Catalysed by uroporphyrin-III C-methyltransferase / precorrin-2 dehydrogenase / sirohydrochlorin ferrochelatase: BCM27_11095; uroporphyrinogen III methyltransferase / synthase: BCM27_05600.
* Precorrin 2 <=> Sirohydrochlorin. Precorrin 2 + NAD+ <=> Sirohydrochlorin + NADH + H+ (R03947, EC 1.3.1.76). Catalysed by uroporphyrin-III C-methyltransferase / precorrin-2 dehydrogenase / sirohydrochlorin ferrochelatase: BCM27_11095.
* Isocitrate <=> Glyoxylate. Isocitrate <=> Succinate + Glyoxylate (R00479, EC 4.1.3.1). Catalysed by isocitrate/methylisocitrate lyase: BCM27_03800.
* 3-Phospho-D-glycerate <=> 3-Phosphonooxypyruvate. 3-Phospho-D-glycerate + NAD+ <=> 3-Phosphonooxypyruvate + NADH + H+ (R01513, EC 1.1.1.95). Catalysed by D-3-phosphoglycerate dehydrogenase / 2-oxoglutarate reductase: BCM27_16610.
* D-Fructose 6-phosphate <=> D-Fructose 1,6-bisphosphate. Diphosphate + D-Fructose 6-phosphate <=> Orthophosphate + D-Fructose 1,6-bisphosphate (R00764, EC 2.7.1.90). Catalysed by ATP-dependent phosphofructokinase / diphosphate-dependent phosphofructokinase: BCM27_16705.
* D-Ribose 5-phosphate <=> 5-Phospho-alpha-D-ribose 1-diphosphate. ATP + D-Ribose 5-phosphate <=> AMP + 5-Phospho-alpha-D-ribose 1-diphosphate (R01049, EC 2.7.6.1). Catalysed by ribose-phosphate pyrophosphokinase: BCM27_08080.
* Hydrogen sulfide + O-Acetyl-L-serine <=> Acetate + L-Cysteine. O-Acetyl-L-serine + Hydrogen sulfide <=> L-Cysteine + Acetate (R00897, EC 2.5.1.47). Catalysed by cysteine synthase: BCM27_05710.
* L-Serine <=> 5,10-Methylenetetrahydromethanopterin. L-Serine + 5,6,7,8-Tetrahydromethanopterin <=> 5,10-Methylenetetrahydromethanopterin + Glycine + H2O (R09099, EC 2.1.2.1). Catalysed by glycine hydroxymethyltransferase: BCM27_01055, BCM27_08670, BCM27_09980.
* 2-Phospho-D-glycerate <=> 3-Phospho-D-glycerate (R01518, EC 5.4.2.11). Catalysed by 2,3-bisphosphoglycerate-dependent phosphoglycerate mutase: BCM27_05495; 2,3-bisphosphoglycerate-dependent phosphoglycerate mutase: BCM27_24235, BCM27_24280.
* alpha-D-Glucose 6-phosphate <=> beta-D-Fructose 6-phosphate (R02740, EC 5.3.1.9). Catalysed by glucose-6-phosphate isomerase: BCM27_07225.
* Toluate <=> cis-1,2-Dihydroxy-4-methylcyclohexa-3,5-diene-1-carboxylate. Toluate + Oxygen + NADPH + H+ <=> cis-1,2-Dihydroxy-4-methylcyclohexa-3,5-diene-1-carboxylate + NADP+ (R05291, EC 1.14.12.-). Catalysed by benzoate/toluate 1,2-dioxygenase subunit alpha: BCM27_21590; benzoate/toluate 1,2-dioxygenase subunit beta: BCM27_21595; benzoate/toluate 1,2-dioxygenase reductase component: BCM27_21600.
* Homogentisate <=> 4-Maleylacetoacetate. Homogentisate + Oxygen <=> 4-Maleylacetoacetate (R02519, EC 1.13.11.5). Catalysed by homogentisate 1,2-dioxygenase: BCM27_06725, BCM27_24545.
* Formate <=> CO2. Formate + NAD+ <=> H+ + CO2 + NADH (R00519, EC 1.17.1.9). Catalysed by formate dehydrogenase major subunit: BCM27_21235, BCM27_21240; formate dehydrogenase iron-sulfur subunit: BCM27_21245.
* Benzoate <=> (1R,6S)-1,6-Dihydroxycyclohexa-2,4-diene-1-carboxylate. Benzoate + NADPH + H+ + Oxygen <=> (1R,6S)-1,6-Dihydroxycyclohexa-2,4-diene-1-carboxylate + NADP+ (R05622, EC 1.14.12.10). Catalysed by benzoate/toluate 1,2-dioxygenase subunit alpha: BCM27_21590; benzoate/toluate 1,2-dioxygenase subunit beta: BCM27_21595; benzoate/toluate 1,2-dioxygenase reductase component: BCM27_21600.
* Formaldehyde <=> Formate. 2 Formaldehyde + H2O <=> Formate + Methanol (R00614, EC 1.2.98.1). Catalysed by formaldehyde dismutase / methanol dehydrogenase: BCM27_10050.
* S-(Hydroxymethyl)glutathione <=> S-Formylglutathione. S-(Hydroxymethyl)glutathione + NAD+ <=> S-Formylglutathione + NADH + H+ (R06983, EC 1.1.1.284). Catalysed by S-(hydroxymethyl)glutathione dehydrogenase / alcohol dehydrogenase: BCM27_12880, BCM27_16030.
* Methylamine <=> N-Methyl-L-glutamate. Methylamine + L-Glutamate <=> Ammonia + N-Methyl-L-glutamate (R01586, EC 2.1.1.21). Catalysed by methylamine---glutamate N-methyltransferase subunit A: BCM27_24810; methylamine---glutamate N-methyltransferase subunit B: BCM27_24805; methylamine---glutamate N-methyltransferase subunit C: BCM27_24800.
* D-Gluconic acid <=> 6-Phospho-D-gluconate. ATP + D-Gluconic acid <=> ADP + 6-Phospho-D-gluconate (R01737, EC 2.7.1.12). Catalysed by gluconokinase: BCM27_02510.
* L-Aspartate 4-semialdehyde <=> (2S,4S)-4-Hydroxy-2,3,4,5-tetrahydrodipicolinate. L-Aspartate 4-semialdehyde + Pyruvate <=> (2S,4S)-4-Hydroxy-2,3,4,5-tetrahydrodipicolinate + H2O (R10147, EC 4.3.3.7). Catalysed by 4-hydroxy-tetrahydrodipicolinate synthase: BCM27_11300, BCM27_24720.
* L-2,4-Diaminobutanoate <=> 1,3-Diaminopropane. L-2,4-Diaminobutanoate <=> 1,3-Diaminopropane + CO2 (R07650, EC 4.1.1.86). Catalysed by L-2,4-diaminobutyrate decarboxylase: BCM27_03330.
* Ectoine <=> 5-Hydroxyectoine. Ectoine + 2-Oxoglutarate + Oxygen <=> 5-Hydroxyectoine + Succinate + CO2 (R08050, EC 1.14.11.55). Catalysed by ectoine hydroxylase: BCM27_21705.
* 5-Hydroxyectoine <=> (2S,3S)-2-Acetamido-3-hydroxy-4-aminobutyrate. 5-Hydroxyectoine + H2O <=> (2S,3S)-2-Acetamido-3-hydroxy-4-aminobutyrate (R13638, EC 3.5.4.44). Catalysed by ectoine hydrolase: BCM27_21060.
* 3-Hydroxypimeloyl-CoA <=> 3-Oxopimeloyl-CoA. 3-Hydroxypimeloyl-CoA + NAD+ <=> 3-Oxopimeloyl-CoA + NADH + H+ (R05305, EC 1.1.1.35). Catalysed by 3-hydroxyacyl-CoA dehydrogenase / enoyl-CoA hydratase / 3-hydroxybutyryl-CoA epimerase: BCM27_17615, BCM27_23315.
* 3-Oxopimeloyl-CoA <=> Glutaryl-CoA. 3-Oxopimeloyl-CoA + CoA <=> Glutaryl-CoA + Acetyl-CoA (R05586, EC 2.3.1.16). Catalysed by acetyl-CoA acyltransferase: BCM27_02400, BCM27_07960, BCM27_13710, BCM27_17745, BCM27_20460, BCM27_20555.
* Xanthine <=> Urate. Xanthine + NAD+ + H2O <=> Urate + NADH + H+ (R02103, EC 1.17.1.4). Catalysed by xanthine dehydrogenase YagR molybdenum-binding subunit: BCM27_09400; xanthine dehydrogenase YagS FAD-binding subunit: BCM27_09405; xanthine dehydrogenase YagT iron-sulfur-binding subunit: BCM27_09410.
* 5-Hydroxyisourate <=> 5-Hydroxy-2-oxo-4-ureido-2,5-dihydro-1H-imidazole-5-carboxylate. 5-Hydroxyisourate + H2O <=> 5-Hydroxy-2-oxo-4-ureido-2,5-dihydro-1H-imidazole-5-carboxylate (R06601, EC 3.5.2.17). Catalysed by 5-hydroxyisourate hydrolase: BCM27_09380.
* 5-Hydroxy-2-oxo-4-ureido-2,5-dihydro-1H-imidazole-5-carboxylate <=> (S)-Allantoin. 5-Hydroxy-2-oxo-4-ureido-2,5-dihydro-1H-imidazole-5-carboxylate <=> (S)-Allantoin + CO2 (R06604, EC 4.1.1.97). Catalysed by 2-oxo-4-hydroxy-4-carboxy-5-ureidoimidazoline decarboxylase: BCM27_09385.
* (S)-Allantoin <=> Allantoate. (S)-Allantoin + H2O <=> Allantoate (R02425, EC 3.5.2.5). Catalysed by allantoinase: BCM27_06600.
* Urea <=> HCO3- + Ammonia. Urea + 2 H2O <=> HCO3- + 2 Ammonia (R13420, EC 3.5.1.5). Catalysed by urease subunit alpha: BCM27_13970; urease subunit beta: BCM27_13975; urease subunit gamma: BCM27_13980.
* Ammonia <=> L-Glutamine. ATP + L-Glutamate + Ammonia <=> ADP + Orthophosphate + L-Glutamine (R00253, EC 6.3.1.2). Catalysed by glutamine synthetase: BCM27_07135, BCM27_12895, BCM27_15760, BCM27_15795, BCM27_24815.
* (S)-Ureidoglycine <=> (S)-Ureidoglycolate. (S)-Ureidoglycine + H2O <=> (S)-Ureidoglycolate + Ammonia (R05554, EC 3.5.3.26). Catalysed by (S)-ureidoglycine aminohydrolase: BCM27_06745.
* (S)-Allantoin <=> (R)(-)-Allantoin (R03925, EC 5.1.99.3). Catalysed by allantoin racemase: BCM27_06610.
* Urate <=> 5-Hydroxyisourate. Urate + NADH + H+ + Oxygen <=> 5-Hydroxyisourate + NAD+ + H2O (R09514, EC 1.14.13.113). Catalysed by FAD-dependent urate hydroxylase: BCM27_16930.
* Acrylic acid <=> Acrylamide. Acrylic acid + Ammonia <=> Acrylamide + H2O (R05551, EC 3.5.1.4). Catalysed by amidase: BCM27_03525, BCM27_04560, BCM27_23750.
* 3'-Phosphoadenylyl sulfate <=> Adenylyl sulfate. 3'-Phosphoadenylyl sulfate + H2O <=> Adenylyl sulfate + Orthophosphate (R00508, EC 3.1.3.7). Catalysed by 3'(2'), 5'-bisphosphate nucleotidase: BCM27_05185, BCM27_07200; bifunctional oligoribonuclease and PAP phosphatase NrnA: BCM27_11160.
* O-Succinyl-L-homoserine + Hydrogen sulfide <=> L-Homocysteine + Succinate (R01288, EC 2.5.1.48, 2.5.1.-). Catalysed by cystathionine gamma-synthase: BCM27_08535; O-succinylhomoserine sulfhydrylase: BCM27_20795.
* Hydrogen sulfide <=> Polysulfide. n Hydrogen sulfide + n Quinone <=> Polysulfide + n Hydroquinone (R10152, EC 1.8.5.4). Catalysed by sulfide:quinone oxidoreductase: BCM27_17510.
* Thiosulfate <=> Sulfite. Thiosulfate + Cyanide ion <=> Sulfite + Thiocyanate (R01931, EC 2.8.1.1). Catalysed by thiosulfate/3-mercaptopyruvate sulfurtransferase: BCM27_09570, BCM27_11710, BCM27_17330, BCM27_20280, BCM27_21560.
* Parapyruvate <=> Pyruvate. Parapyruvate <=> 2 Pyruvate (R00008, EC 4.1.3.17). Catalysed by 4-hydroxy-4-methyl-2-oxoglutarate aldolase: BCM27_24975.
* D-Glucose 1-phosphate <=> UDP-glucose. UTP + D-Glucose 1-phosphate <=> Diphosphate + UDP-glucose (R00289, EC 2.7.7.9). Catalysed by UTP--glucose-1-phosphate uridylyltransferase: BCM27_07590.
* UDP-glucose <=> UDP-glucuronate. UDP-glucose + H2O + 2 NAD+ <=> UDP-glucuronate + 2 NADH + 2 H+ (R00286, EC 1.1.1.22). Catalysed by UDPglucose 6-dehydrogenase: BCM27_06310, BCM27_22485.
* 4-Carboxy-4-hydroxy-2-oxoadipate <=> Pyruvate + Oxaloacetate. 4-Carboxy-4-hydroxy-2-oxoadipate <=> Oxaloacetate + Pyruvate (R00350, EC 4.1.3.17). Catalysed by 4-hydroxy-4-methyl-2-oxoglutarate aldolase: BCM27_24975.
* O-Phospho-L-serine <=> L-Serine. O-Phospho-L-serine + H2O <=> L-Serine + Orthophosphate (R00582, EC 3.1.3.3). Catalysed by phosphoserine phosphatase: BCM27_16870.
* Ethanol <=> Acetaldehyde. Ethanol + NADP+ <=> Acetaldehyde + NADPH + H+ (R00746, EC 1.1.1.2). Catalysed by alcohol dehydrogenase (NADP+): BCM27_23730.
* Ethanol <=> Acetaldehyde. Ethanol + NAD+ <=> Acetaldehyde + NADH + H+ (R00754, EC 1.1.1.1). Catalysed by S-(hydroxymethyl)glutathione dehydrogenase / alcohol dehydrogenase: BCM27_12880, BCM27_16030; alcohol dehydrogenase, propanol-preferring: BCM27_04430, BCM27_04540, BCM27_13390.
* D-Fructose 1-phosphate <=> Glycerone phosphate. D-Fructose 1-phosphate <=> Glycerone phosphate + D-Glyceraldehyde (R02568, EC 4.1.2.13). Catalysed by fructose-bisphosphate aldolase, class II: BCM27_20965.
* beta-D-Glucose <=> beta-D-Glucose 6-phosphate. ATP + beta-D-Glucose <=> ADP + beta-D-Glucose 6-phosphate (R01600, EC 2.7.1.2). Catalysed by glucokinase: BCM27_15570.
* beta-D-Glucose <=> beta-D-Glucose 6-phosphate. Polyphosphate + beta-D-Glucose <=> Polyphosphate + beta-D-Glucose 6-phosphate (R02187, EC 2.7.1.63). Catalysed by polyphosphate glucokinase: BCM27_11570.
* alpha-D-Glucose <=> alpha-D-Glucose 6-phosphate. ATP + alpha-D-Glucose <=> ADP + alpha-D-Glucose 6-phosphate (R01786, EC 2.7.1.2). Catalysed by glucokinase: BCM27_15570.
* alpha-D-Glucose <=> alpha-D-Glucose 6-phosphate. Polyphosphate + alpha-D-Glucose <=> Polyphosphate + alpha-D-Glucose 6-phosphate (R02189, EC 2.7.1.63). Catalysed by polyphosphate glucokinase: BCM27_11570.
* D-Glucose 1-phosphate <=> alpha-D-Glucose 6-phosphate (R00959, EC 5.4.2.2). Catalysed by phosphoglucomutase: BCM27_17815.
* Butanal <=> Butanoyl-CoA. Butanal + CoA + NAD+ <=> Butanoyl-CoA + NADH + H+ (R01172, EC 1.2.1.10). Catalysed by acetaldehyde dehydrogenase: BCM27_05045, BCM27_21875.
* 2-Deoxy-5-keto-D-gluconic acid <=> 2-Deoxy-5-keto-D-gluconic acid 6-phosphate. 2-Deoxy-5-keto-D-gluconic acid + ATP <=> 2-Deoxy-5-keto-D-gluconic acid 6-phosphate + ADP (R05661, EC 2.7.1.92). Catalysed by 5-dehydro-2-deoxygluconokinase: BCM27_04655.
* Benzoyl phosphate <=> Benzoate. Benzoyl phosphate + H2O <=> Benzoate + Orthophosphate (R01421, EC 3.6.1.7). Catalysed by acylphosphatase: BCM27_10780.
* Cholesterol <=> Cholest-4-en-3-one. Cholesterol + Oxygen <=> Cholest-4-en-3-one + Hydrogen peroxide (R01459, EC 1.1.3.6). Catalysed by cholesterol oxidase: BCM27_06535, BCM27_08975, BCM27_12345, BCM27_23920.
* Cholest-4-en-3-one <=> Delta4-Dafachronic acid. Cholest-4-en-3-one + 6 Reduced ferredoxin + 6 H+ + 3 Oxygen <=> Delta4-Dafachronic acid + 6 Oxidized ferredoxin + 4 H2O (R11357, EC 1.14.15.29). Catalysed by cholest-4-en-3-one 26-monooxygenase: BCM27_20455.
* Delta4-Dafachronic acid <=> (25S)-3-Oxocholest-4-en-26-oyl-CoA. ATP + Delta4-Dafachronic acid + CoA <=> AMP + Diphosphate + (25S)-3-Oxocholest-4-en-26-oyl-CoA (R10770, EC 6.2.1.42). Catalysed by 3-oxocholest-4-en-26-oate---CoA ligase: BCM27_04360, BCM27_20410.
* (25S)-3-Oxocholest-4-en-26-oyl-CoA <=> 3-Oxocholest-4,24-dien-26-oyl-CoA. (25S)-3-Oxocholest-4-en-26-oyl-CoA + Acceptor <=> 3-Oxocholest-4,24-dien-26-oyl-CoA + Reduced acceptor (R13463, EC 1.3.99.-). Catalysed by 3-oxocholest-4-en-26-oyl-CoA dehydrogenase alpha subunit: BCM27_20365; 3-oxocholest-4-en-26-oyl-CoA dehydrogenase beta subunit: BCM27_20370.
* (25R)-3-Oxocholest-4-en-26-oate <=> (25R)-3-Oxocholest-4-en-26-oyl-CoA. (25R)-3-Oxocholest-4-en-26-oate + ATP + CoA <=> (25R)-3-Oxocholest-4-en-26-oyl-CoA + AMP + Diphosphate (R13461, EC 6.2.1.42). Catalysed by 3-oxocholest-4-en-26-oate---CoA ligase: BCM27_04360, BCM27_20410.
* Pyridoxamine <=> Pyridoxal. Pyridoxamine + H2O + Oxygen <=> Pyridoxal + Ammonia + Hydrogen peroxide (R01710, EC 1.4.3.5). Catalysed by pyridoxamine 5'-phosphate oxidase: BCM27_06935, BCM27_21510.
* Pyridoxine <=> Pyridoxal. Pyridoxine + Oxygen <=> Pyridoxal + Hydrogen peroxide (R01711, EC 1.4.3.5). Catalysed by pyridoxamine 5'-phosphate oxidase: BCM27_06935, BCM27_21510.
* L-Homoserine <=> O-Phospho-L-homoserine. ATP + L-Homoserine <=> ADP + O-Phospho-L-homoserine (R01771, EC 2.7.1.39). Catalysed by homoserine kinase: BCM27_09940.
* O-Phospho-L-homoserine <=> L-Threonine. O-Phospho-L-homoserine + H2O <=> L-Threonine + Orthophosphate (R01466, EC 4.2.3.1). Catalysed by threonine synthase: BCM27_09935.
* L-Homoserine <=> L-Aspartate 4-semialdehyde. L-Homoserine + NAD+ <=> L-Aspartate 4-semialdehyde + NADH + H+ (R01773, EC 1.1.1.3). Catalysed by homoserine dehydrogenase: BCM27_09930.
* L-Homoserine <=> L-Aspartate 4-semialdehyde. L-Homoserine + NADP+ <=> L-Aspartate 4-semialdehyde + NADPH + H+ (R01775, EC 1.1.1.3). Catalysed by homoserine dehydrogenase: BCM27_09930.
* L-Homoserine <=> O-Succinyl-L-homoserine. Succinyl-CoA + L-Homoserine <=> CoA + O-Succinyl-L-homoserine (R01777, EC 2.3.1.46). Catalysed by homoserine O-acetyltransferase/O-succinyltransferase: BCM27_09110.
* Androstenedione <=> Androsta-1,4-diene-3,17-dione. Androstenedione + Acceptor <=> Androsta-1,4-diene-3,17-dione + Reduced acceptor (R09884, EC 1.3.99.4). Catalysed by 3-oxosteroid 1-dehydrogenase: BCM27_04395, BCM27_04795, BCM27_04905.
* Androsta-1,4-diene-3,17-dione <=> 9alpha-Hydroxyandrosta-1,4-diene-3,17-dione. Androsta-1,4-diene-3,17-dione + 2 Reduced ferredoxin + 2 H+ + Oxygen <=> 9alpha-Hydroxyandrosta-1,4-diene-3,17-dione + 2 Oxidized ferredoxin + H2O (R09860, EC 1.14.15.30). Catalysed by 3-ketosteroid 9alpha-monooxygenase subunit A: BCM27_04760, BCM27_05105, BCM27_22340; 3-ketosteroid 9alpha-monooxygenase subunit B: BCM27_00520, BCM27_04885, BCM27_19590, BCM27_22040.
* 3-Hydroxy-9,10-secoandrosta-1,3,5(10)-triene-9,17-dione <=> 3,4-Dihydroxy-9,10-secoandrosta-1,3,5(10)-triene-9,17-dione. 3-Hydroxy-9,10-secoandrosta-1,3,5(10)-triene-9,17-dione + Reduced FMN + Oxygen <=> 3,4-Dihydroxy-9,10-secoandrosta-1,3,5(10)-triene-9,17-dione + FMN + H2O (R09819, EC 1.14.14.12). Catalysed by 3-hydroxy-9,10-secoandrosta-1,3,5(10)-triene-9,17-dione monooxygenase: BCM27_04765, BCM27_05110.
